Transport, Inner Membrane in an organism or community that the file does not name (part 1 of 2)
Subsystem of NT5004 (franciscozorrilla/melanie_screen_GEMs), a genome-scale metabolic model of an organism or community that the file does not name. It holds 172 reactions and 65 genes.
The model file names no subsystems; reactions are grouped by the subsystem or pathway that their identifiers have in BiGG, VMH, KEGG or MetaCyc, so a group may be only a fragment of its pathway.

reaction | equation | compartment | EC | gene rule | PMID
1,2 diacylglycerol transport via flipping (periplasm to cytoplasm, n-C12:0) | 1,2-Diacyl-sn-glycerol (didodecanoyl, n-C12:0) [periplasm] → 1,2-Diacyl-sn-glycerol (didodecanoyl, n-C12:0) [cytosol] | several | - | - | -
1,2 diacylglycerol transport via flipping (periplasm to cytoplasm, n-C14:0) | 1,2-Diacyl-sn-glycerol (ditetradecanoyl, n-C14:0) [periplasm] → 1,2-Diacyl-sn-glycerol (ditetradecanoyl, n-C14:0) [cytosol] | several | - | - | -
1,2 diacylglycerol transport via flipping (periplasm to cytoplasm, n-C14:1) | 1,2-Diacyl-sn-glycerol (ditetradec-7-enoyl, n-C14:1) [periplasm] → 1,2-Diacyl-sn-glycerol (ditetradec-7-enoyl, n-C14:1) [cytosol] | several | - | - | -
1,2 diacylglycerol transport via flipping (periplasm to cytoplasm, n-C16:0) | 1,2-Diacyl-sn-glycerol (dihexadecanoyl, n-C16:0) [periplasm] → 1,2-Diacyl-sn-glycerol (dihexadecanoyl, n-C16:0) [cytosol] | several | - | - | -
1,2 diacylglycerol transport via flipping (periplasm to cytoplasm, n-C16:1) | 1,2-Diacyl-sn-glycerol (dihexadec-9-enoyl, n-C16:1) [periplasm] → 1,2-Diacyl-sn-glycerol (dihexadec-9-enoyl, n-C16:1) [cytosol] | several | - | - | -
1,2 diacylglycerol transport via flipping (periplasm to cytoplasm, n-C18:0) | 1,2-Diacyl-sn-glycerol (dioctadecanoyl, n-C18:0) [periplasm] → 1,2-Diacyl-sn-glycerol (dioctadecanoyl, n-C18:0) [cytosol] | several | - | - | -
1,2 diacylglycerol transport via flipping (periplasm to cytoplasm, n-C18:1) | 1,2-Diacyl-sn-glycerol (dioctadec-11-enoyl, n-C18:1) [periplasm] → 1,2-Diacyl-sn-glycerol (dioctadec-11-enoyl, n-C18:1) [cytosol] | several | - | - | -
1,4-alpha-D-glucan transport via ABC system (periplasm) | ATP [cytosol] + H2O [cytosol] + 1,4-alpha-D-glucan [periplasm] → 1,4-alpha-D-glucan [cytosol] + ADP [cytosol] + H+ [cytosol] + Phosphate [cytosol] | several | - | NZ_CP040530_1_1705 | -
2-Acyl-sn-glycero-3-phosphoethanolamine (n-C12:0) transporter via facilitated diffusion (periplasm) | 2-Acyl-sn-glycero-3-phosphoethanolamine (n-C12:0) [periplasm] → 2-Acyl-sn-glycero-3-phosphoethanolamine (n-C12:0) [cytosol] | several | - | - | -
2-Acyl-sn-glycero-3-phosphoethanolamine (n-C14:0) transporter via facilitated diffusion (periplasm) | 2-Acyl-sn-glycero-3-phosphoethanolamine (n-C14:0) [periplasm] → 2-Acyl-sn-glycero-3-phosphoethanolamine (n-C14:0) [cytosol] | several | - | - | -
2-Acyl-sn-glycero-3-phosphoethanolamine (n-C14:1) transporter via facilitated diffusion (periplasm) | 2-Acyl-sn-glycero-3-phosphoethanolamine (n-C14:1) [periplasm] → 2-Acyl-sn-glycero-3-phosphoethanolamine (n-C14:1) [cytosol] | several | - | - | -
2-Acyl-sn-glycero-3-phosphoethanolamine (n-C16:1) transporter via facilitated diffusion (periplasm) | 2-Acyl-sn-glycero-3-phosphoethanolamine (n-C16:1) [periplasm] → 2-Acyl-sn-glycero-3-phosphoethanolamine (n-C16:1) [cytosol] | several | - | - | -
2-Acyl-sn-glycero-3-phosphoethanolamine (n-C18:1) transporter via facilitated diffusion (periplasm) | 2-Acyl-sn-glycero-3-phosphoethanolamine (n-C18:1) [periplasm] → 2-Acyl-sn-glycero-3-phosphoethanolamine (n-C18:1) [cytosol] | several | - | - | -
2-Acyl-sn-glycero-3-phosphoglycerol (n-C12:0) transporter via facilitated diffusion (periplasm) | 2-Acyl-sn-glycero-3-phosphoglycerol (n-C12:0) [periplasm] → 2-Acyl-sn-glycero-3-phosphoglycerol (n-C12:0) [cytosol] | several | - | - | -
2-Acyl-sn-glycero-3-phosphoglycerol (n-C14:0) transporter via facilitated diffusion (periplasm) | 2-Acyl-sn-glycero-3-phosphoglycerol (n-C14:0) [periplasm] → 2-Acyl-sn-glycero-3-phosphoglycerol (n-C14:0) [cytosol] | several | - | - | -
2-Acyl-sn-glycero-3-phosphoglycerol (n-C14:1) transporter via facilitated diffusion (periplasm) | 2-Acyl-sn-glycero-3-phosphoglycerol (n-C14:1) [periplasm] → 2-Acyl-sn-glycero-3-phosphoglycerol (n-C14:1) [cytosol] | several | - | - | -
2-Acyl-sn-glycero-3-phosphoglycerol (n-C16:0) transporter via facilitated diffusion (periplasm) | 2-Acyl-sn-glycero-3-phosphoglycerol (n-C16:0) [periplasm] → 2-Acyl-sn-glycero-3-phosphoglycerol (n-C16:0) [cytosol] | several | - | - | -
2-Acyl-sn-glycero-3-phosphoglycerol (n-C16:1) transporter via facilitated diffusion (periplasm) | 2-Acyl-sn-glycero-3-phosphoglycerol (n-C16:1) [periplasm] → 2-Acyl-sn-glycero-3-phosphoglycerol (n-C16:1) [cytosol] | several | - | - | -
2-Acyl-sn-glycero-3-phosphoglycerol (n-C18:0) transporter via facilitated diffusion (periplasm) | 2-Acyl-sn-glycero-3-phosphoglycerol (n-C18:0) [periplasm] → 2-Acyl-sn-glycero-3-phosphoglycerol (n-C18:0) [cytosol] | several | - | - | -
2-Acyl-sn-glycero-3-phosphoglycerol (n-C18:1) transporter via facilitated diffusion (periplasm) | 2-Acyl-sn-glycero-3-phosphoglycerol (n-C18:1) [periplasm] → 2-Acyl-sn-glycero-3-phosphoglycerol (n-C18:1) [cytosol] | several | - | - | -
3,4DHBZ1t LPAREN pp RPAREN | H+ [periplasm] + 3,4-Dihydroxybenzoate [periplasm] ⇌ H+ [cytosol] + 3,4-Dihydroxybenzoate [cytosol] | several | - | NZ_CP040530_1_4172 | -
3-hydroxypropionate transport via proton symport (periplasm) | 3-Hydroxypropanoate [cytosol] + H+ [cytosol] → 3-Hydroxypropanoate [periplasm] + H+ [periplasm] | several | - | - | -
3OXOADPt LPAREN pp RPAREN | H+ [periplasm] + 3-Oxoadipate [periplasm] ⇌ H+ [cytosol] + 3-Oxoadipate [cytosol] | several | - | - | -
4 hydroxyphenylacetate transport in via proton symport periplasm | H+ [periplasm] + 4-Hydroxyphenylacetate [periplasm] → H+ [cytosol] + 4-Hydroxyphenylacetate [cytosol] | several | - | NZ_CP040530_1_4498 or NZ_CP040530_1_4848 | -
N-acetyl-D-mannosamine transport via PTS  (periplasm) | Phosphoenolpyruvate [cytosol] + N-Acetyl-D-mannosamine [periplasm] → N-Acetyl-D-mannosamine 6-phosphate [cytosol] + Pyruvate [cytosol] | several | - | - | -
Na+/Acetate symport (periplasm) | Acetate [periplasm] + Sodium [periplasm] ⇌ Acetate [cytosol] + Sodium [cytosol] | several | - | NZ_CP040530_1_676 | -
Adenine transport via proton symport (reversible) (periplasm) | Adenine [periplasm] + H+ [periplasm] ⇌ Adenine [cytosol] + H+ [cytosol] | several | - | NZ_CP040530_1_2383 | -
Adenosine transport in via proton symport (periplasm) | Adenosine [periplasm] + H+ [periplasm] ⇌ Adenosine [cytosol] + H+ [cytosol] | several | - | NZ_CP040530_1_2237 | -
L-alanine transport via ABC system (periplasm) | ATP [cytosol] + H2O [cytosol] + L-Alanine [periplasm] → ADP [cytosol] + L-Alanine [cytosol] + H+ [cytosol] + Phosphate [cytosol] | several | - | NZ_CP040530_1_4479 or NZ_CP040530_1_4779 or (NZ_CP040530_1_1515 and NZ_CP040530_1_4779) | -
D-alanyl-D-alanine (DalaDala) transport via ABC system (periplasm) | ATP [cytosol] + H2O [cytosol] + D-Alanyl-D-alanine [periplasm] → ADP [cytosol] + D-Alanyl-D-alanine [cytosol] + H+ [cytosol] + Phosphate [cytosol] | several | - | NZ_CP040530_1_4479 | -
L-arabinose transport via proton antiport (periplasm) | L-Arabinose [cytosol] + H+ [periplasm] → H+ [cytosol] + L-Arabinose [periplasm] | several | - | NZ_CP040530_1_987 | -
L-arginine transport via ABC system (periplasm) | ATP [cytosol] + H2O [cytosol] + L-Arginine [periplasm] → ADP [cytosol] + L-Arginine [cytosol] + H+ [cytosol] + Phosphate [cytosol] | several | 3.6.3.21 | NZ_CP040530_1_3973 | -
Arginine/ornithine antiporter (periplasm) | Ornithine [cytosol] + L-Arginine [periplasm] ⇌ L-Arginine [cytosol] + Ornithine [periplasm] | several | - | - | -
Ornithine transport via ABC system (periplasm) | ATP [cytosol] + H2O [cytosol] + Ornithine [periplasm] → ADP [cytosol] + H+ [cytosol] + Ornithine [cytosol] + Phosphate [cytosol] | several | 3.6.3.21 | NZ_CP040530_1_3973 | -
L-asparagine reversible transport via proton symport (periplasm) | L-Asparagine [periplasm] + H+ [periplasm] ⇌ L-Asparagine [cytosol] + H+ [cytosol] | several | - | - | -
Arsenite transporter via sodium antiport (periplasm) | Arsenite [cytosol] + Sodium [periplasm] → Sodium [cytosol] + Arsenite [periplasm] | several | - | - | -
Arsenate reversible transport via symport (periplasm) | H+ [periplasm] + Arsenate [periplasm] ⇌ Arsenate [cytosol] + H+ [cytosol] | several | - | NZ_CP040530_1_2545 | -
L-asparate transport via proton symport (3 H) (periplasm) | L-Aspartate [periplasm] + 3 H+ [periplasm] → L-Aspartate [cytosol] + 3 H+ [cytosol] | several | - | NZ_CP040530_1_616 | -
Butyrate transport via proton symport, reversible (periplasm) | Butyrate (n-C4:0) [periplasm] + H+ [periplasm] ⇌ Butyrate (n-C4:0) [cytosol] + H+ [cytosol] | several | - | - | -
Cadmium (Cd+2) transport out via proton antiport (periplasm) | Cadmium [cytosol] + H+ [periplasm] + Potassium [periplasm] → H+ [cytosol] + Potassium [cytosol] + Cadmium [periplasm] | several | - | (NZ_CP040530_1_1863 and NZ_CP040530_1_3395 and NZ_CP040530_1_3396) or (NZ_CP040530_1_2602 and NZ_CP040530_1_3389 and NZ_CP040530_1_544) or (NZ_CP040530_1_1863 and NZ_CP040530_1_3395 and NZ_CP040530_1_3396 and NZ_CP040530_1_3867) or (NZ_CP040530_1_2602 and NZ_CP040530_1_3389 and NZ_CP040530_1_3867 and NZ_CP040530_1_544) | -
CO2 transporter via diffusion (periplasm) | CO2 [periplasm] ⇌ CO2 [cytosol] | several | - | none (spontaneous) | -
Cobalt transport out via proton antiporter (periplasm) | Co2+ [cytosol] + H+ [periplasm] + Potassium [periplasm] → H+ [cytosol] + Potassium [cytosol] + Co2+ [periplasm] | several | - | (NZ_CP040530_1_1863 and NZ_CP040530_1_3395 and NZ_CP040530_1_3396) or (NZ_CP040530_1_2602 and NZ_CP040530_1_3389 and NZ_CP040530_1_544) or (NZ_CP040530_1_1863 and NZ_CP040530_1_3395 and NZ_CP040530_1_3396 and NZ_CP040530_1_3867) or (NZ_CP040530_1_2602 and NZ_CP040530_1_3389 and NZ_CP040530_1_3867 and NZ_CP040530_1_544) | -
P-cresol transport out via proton antiport (periplasm) | P-Cresol [cytosol] + H+ [periplasm] → H+ [cytosol] + P-Cresol [periplasm] | several | - | - | -
L-carnitine transport via ABC system (periplasm) | ATP [cytosol] + H2O [cytosol] + L-Carnitine [periplasm] → ADP [cytosol] + L-Carnitine [cytosol] + H+ [cytosol] + Phosphate [cytosol] | several | - | NZ_CP040530_1_4490 or (NZ_CP040530_1_4490 and NZ_CP040530_1_4491) | -
L-carnitine outward transport (H+ antiport) | L-Carnitine [periplasm] + H+ [periplasm] ⇌ L-Carnitine [cytosol] + H+ [cytosol] | several | - | - | -
D-carnitine transport via ABC system (periplasm) | ATP [cytosol] + H2O [cytosol] + D-Carnitine [periplasm] → ADP [cytosol] + D-Carnitine [cytosol] + H+ [cytosol] + Phosphate [cytosol] | several | - | NZ_CP040530_1_4490 or (NZ_CP040530_1_4490 and NZ_CP040530_1_4491) | -
D-carnitine outward transport (H+ antiport) | D-Carnitine [periplasm] + H+ [periplasm] ⇌ D-Carnitine [cytosol] + H+ [cytosol] | several | - | - | -
Crotonobetaine transport via ABC system (periplasm) | ATP [cytosol] + H2O [cytosol] + Crotonobetaine [periplasm] → ADP [cytosol] + Crotonobetaine [cytosol] + H+ [cytosol] + Phosphate [cytosol] | several | - | NZ_CP040530_1_4490 or (NZ_CP040530_1_4490 and NZ_CP040530_1_4491) | -
Cronobetaine outward transport (H+ antiport) | Crotonobetaine [periplasm] + H+ [periplasm] ⇌ Crotonobetaine [cytosol] + H+ [cytosol] | several | - | - | -
Copper transport via ABC system (periplasm) | ATP [cytosol] + H2O [cytosol] + Cu2+ [periplasm] → ADP [cytosol] + Cu2+ [cytosol] + H+ [cytosol] + Phosphate [cytosol] | several | 3.6.3.4 | NZ_CP040530_1_4278 | -
L-cysteine export via ABC system (cytoplasm to periplasm) | ATP [cytosol] + L-Cysteine [cytosol] + H2O [cytosol] → ADP [cytosol] + H+ [cytosol] + Phosphate [cytosol] + L-Cysteine [periplasm] | several | 3.6.3.21 | NZ_CP040530_1_4038 | -
L-cysteine export via facilitated transport | L-Cysteine [cytosol] → L-Cysteine [periplasm] | several | - | NZ_CP040530_1_998 | -
Cytidine transport in via proton symport (periplasm) | Cytidine [periplasm] + H+ [periplasm] ⇌ Cytidine [cytosol] + H+ [cytosol] | several | - | NZ_CP040530_1_2237 | -
Deoxyadenosine transport in via proton symport (periplasm) | Deoxyadenosine [periplasm] + H+ [periplasm] → Deoxyadenosine [cytosol] + H+ [cytosol] | several | - | NZ_CP040530_1_2237 | -
D-arabinose transport via proton antiport (periplasm) | H+ [periplasm] + D Arabinose [cytosol] → H+ [cytosol] + D Arabinose [periplasm] | several | - | NZ_CP040530_1_1501 or NZ_CP040530_1_987 | -
Deoxycytidine transport in via proton symport (periplasm) | Deoxycytidine [periplasm] + H+ [periplasm] → Deoxycytidine [cytosol] + H+ [cytosol] | several | - | NZ_CP040530_1_2237 | -
Deoxyguanosine transport in via proton symport (periplasm) | Deoxyguanosine [periplasm] + H+ [periplasm] → Deoxyguanosine [cytosol] + H+ [cytosol] | several | - | NZ_CP040530_1_2237 | -
Deoxyinosine transport in via proton symport (periplasm) | Deoxyinosine [periplasm] + H+ [periplasm] → Deoxyinosine [cytosol] + H+ [cytosol] | several | - | NZ_CP040530_1_2237 | -
Deoxyuridine transport in via proton symport (periplasm) | Deoxyuridine [periplasm] + H+ [periplasm] → Deoxyuridine [cytosol] + H+ [cytosol] | several | - | NZ_CP040530_1_2237 | -
Ethanol reversible transport via diffusion (periplasm) | Ethanol [periplasm] ⇌ Ethanol [cytosol] | several | - | none (spontaneous) | -
Fatty-acid--CoA ligase (isovalerate transport via vectoral Co-A coupling) | ATP [cytosol] + CoA [cytosol] + H+ [periplasm] + 3-Methylbutanoic acid [periplasm] → AMP [cytosol] + H+ [cytosol] + Diphosphate [cytosol] + Isovaleryl-CoA [cytosol] | several | - | - | -
Iron (III) transport via ABC system (GTP) (periplasm) | GTP [cytosol] + H2O [cytosol] + Fe3+ [periplasm] → Fe3+ [cytosol] + GDP [cytosol] + H+ [cytosol] + Phosphate [cytosol] | several | - | NZ_CP040530_1_991 | -
Enterochelin transport (secretion) | Enterochelin [cytosol] + H+ [periplasm] → H+ [cytosol] + Enterochelin [periplasm] | several | - | - | -
L-fucose transport via proton symport (periplasm) | L-Fucose [periplasm] + H+ [periplasm] ⇌ L-Fucose [cytosol] + H+ [cytosol] | several | - | NZ_CP040530_1_1504 | -
Fumarate transport via proton symport (3 H) (periplasm) | Fumarate [periplasm] + 3 H+ [periplasm] → Fumarate [cytosol] + 3 H+ [cytosol] | several | - | NZ_CP040530_1_616 | -
Succinate:fumarate antiporter (periplasm) | Succinate [cytosol] + Fumarate [periplasm] ⇌ Fumarate [cytosol] + Succinate [periplasm] | several | - | NZ_CP040530_1_616 | -
Succintate transport via proton symport (3 H) (periplasm) | 3 H+ [periplasm] + Succinate [periplasm] → 3 H+ [cytosol] + Succinate [cytosol] | several | - | NZ_CP040530_1_616 | -
D-galacturonate transport via proton symport, reversible (periplasm) | D-Galacturonate [periplasm] + H+ [periplasm] ⇌ D-Galacturonate [cytosol] + H+ [cytosol] | several | - | NZ_CP040530_1_2004 | -
D-glucuronate transport via proton symport, reversible (periplasm) | D-Glucuronate [periplasm] + H+ [periplasm] ⇌ D-Glucuronate [cytosol] + H+ [cytosol] | several | - | NZ_CP040530_1_2004 | -
L-glutamine transport via ABC system (periplasm) | ATP [cytosol] + H2O [cytosol] + L-Glutamine [periplasm] → ADP [cytosol] + L-Glutamine [cytosol] + H+ [cytosol] + Phosphate [cytosol] | several | 3.6.3.21 | NZ_CP040530_1_1528 or NZ_CP040530_1_351 or NZ_CP040530_1_4479 | -
4-aminobutyrate/glutamate antiport (periplasm) | 4-Aminobutanoate [cytosol] + L-Glutamate [periplasm] ⇌ L-Glutamate [cytosol] + 4-Aminobutanoate [periplasm] | several | - | NZ_CP040530_1_433 | -
Glycine betaine transport via ABC system (periplasm) | ATP [cytosol] + H2O [cytosol] + Glycine betaine [periplasm] → ADP [cytosol] + Glycine betaine [cytosol] + H+ [cytosol] + Phosphate [cytosol] | several | - | NZ_CP040530_1_1515 | -
Glycerol-3-phosphate : phosphate antiporter (periplasm) | Phosphate [cytosol] + Glycerol 3-phosphate [periplasm] → Glycerol 3-phosphate [cytosol] + Phosphate [periplasm] | several | - | NZ_CP040530_1_2907 | -
Glycolate transport via sodium symport (periplasm) | Glycolate [periplasm] + Sodium [periplasm] → Glycolate [cytosol] + Sodium [cytosol] | several | - | NZ_CP040530_1_676 | -
Glycerol transport via channel (periplasm) | Glycerol [cytosol] ⇌ Glycerol [periplasm] | several | - | none (spontaneous) | -
Guanosine transport in via proton symport (periplasm) | Guanosine [periplasm] + H+ [periplasm] → Guanosine [cytosol] + H+ [cytosol] | several | - | NZ_CP040530_1_2237 | -
Guanine transport in via proton symport (periplasm) | Guanine [periplasm] + H+ [periplasm] → Guanine [cytosol] + H+ [cytosol] | several | - | NZ_CP040530_1_2383 | -
H2O transport via diffusion (periplasm) | H2O [periplasm] ⇌ H2O [cytosol] | several | - | NZ_CP040530_1_2627 (can also be spontaneous) | -
Hydrogen transport diffusion (periplasm) | H2 [periplasm] ⇌ H2 [cytosol] | several | - | none (spontaneous) | -
Hexanoate transport via proton symport, reversible (periplasm) | H+ [periplasm] + Hexanoate (n-C6:0) [periplasm] ⇌ H+ [cytosol] + Hexanoate (n-C6:0) [cytosol] | several | - | - | -
L-histidine transport via ABC system (periplasm) | ATP [cytosol] + H2O [cytosol] + L-Histidine [periplasm] → ADP [cytosol] + H+ [cytosol] + L-Histidine [cytosol] + Phosphate [cytosol] | several | 3.6.3.21 | NZ_CP040530_1_3973 or NZ_CP040530_1_4479 | -
L-histidine reversible transport via proton symport (periplasm) | H+ [periplasm] + L-Histidine [periplasm] ⇌ H+ [cytosol] + L-Histidine [cytosol] | several | - | - | -
H+/K+ gastric/non-gastric P-ATPase and ABC ATPase (periplasm) | ATP [cytosol] + H2O [cytosol] + Potassium [periplasm] → ADP [cytosol] + Potassium [cytosol] + Phosphate [cytosol] + H+ [periplasm] | several | 3.6.3.12 | NZ_CP040530_1_283 | -
L-isoleucine transport via ABC system (periplasm) | ATP [cytosol] + H2O [cytosol] + L-Isoleucine [periplasm] → ADP [cytosol] + H+ [cytosol] + L-Isoleucine [cytosol] + Phosphate [cytosol] | several | - | NZ_CP040530_1_1515 or NZ_CP040530_1_3285 or NZ_CP040530_1_4479 or NZ_CP040530_1_4779 or (NZ_CP040530_1_1515 and NZ_CP040530_1_4779) | -
Na+/myo-inositol symporter (periplasm) | Myo-Inositol [periplasm] + Sodium [periplasm] → Myo-Inositol [cytosol] + Sodium [cytosol] | several | - | NZ_CP040530_1_3050 or NZ_CP040530_1_3064 | -
Inosine transport in via proton symport (periplasm) | H+ [periplasm] + Inosine [periplasm] ⇌ H+ [cytosol] + Inosine [cytosol] | several | - | NZ_CP040530_1_2237 | -
KDO(2)-lipid IV A transport via ABC system (periplasm) | ATP [cytosol] + H2O [cytosol] + KDO(2)-lipid IV(A) [cytosol] → ADP [cytosol] + H+ [cytosol] + Phosphate [cytosol] + KDO(2)-lipid IV(A) [periplasm] | several | - | NZ_CP040530_1_1270 or NZ_CP040530_1_2195 | -
L-alanyl-D-glutamate transport in via proton symport (periplasm) | L-alanine-D-glutamate [periplasm] + H+ [periplasm] → L-alanine-D-glutamate [cytosol] + H+ [cytosol] | several | - | NZ_CP040530_1_2290 or NZ_CP040530_1_3287 or NZ_CP040530_1_3540 | -
L-alanyl-L-glutamate transport in via proton symport (periplasm) | L-alanine-L-glutamate [periplasm] + H+ [periplasm] → L-alanine-L-glutamate [cytosol] + H+ [cytosol] | several | - | NZ_CP040530_1_2290 or NZ_CP040530_1_3287 or NZ_CP040530_1_3540 | -
Lactose transport via proton aniport (periplasm) | Lactose [cytosol] + H+ [periplasm] → H+ [cytosol] + Lactose [periplasm] | several | - | NZ_CP040530_1_987 | -
L-leucine transport via ABC system (periplasm) | ATP [cytosol] + H2O [cytosol] + L-Leucine [periplasm] → ADP [cytosol] + H+ [cytosol] + L-Leucine [cytosol] + Phosphate [cytosol] | several | - | NZ_CP040530_1_1515 or NZ_CP040530_1_3285 or NZ_CP040530_1_4479 or NZ_CP040530_1_4779 or (NZ_CP040530_1_1515 and NZ_CP040530_1_4779) | -
L-lysine transport via ABC system (periplasm) | ATP [cytosol] + H2O [cytosol] + L-Lysine [periplasm] → ADP [cytosol] + H+ [cytosol] + L-Lysine [cytosol] + Phosphate [cytosol] | several | 3.6.3.21 | NZ_CP040530_1_3973 | -
L-Lyxose transport via proton symport (periplasm) | H+ [periplasm] + L-Lyxose [periplasm] → H+ [cytosol] + L-Lyxose [cytosol] | several | - | NZ_CP040530_1_1660 or NZ_CP040530_1_822 | -
Malate transport via proton symport (3 H) (periplasm) | 3 H+ [periplasm] + L-Malate [periplasm] → 3 H+ [cytosol] + L-Malate [cytosol] | several | - | NZ_CP040530_1_616 | -
Maltose transport via ABC system (periplasm) | ATP [cytosol] + H2O [cytosol] + Maltose [periplasm] → ADP [cytosol] + H+ [cytosol] + Maltose [cytosol] + Phosphate [cytosol] | several | 3.6.3.19 | NZ_CP040530_1_1705 | -
Maltohexaose transport via ABC system (periplasm) | ATP [cytosol] + H2O [cytosol] + Maltohexaose [periplasm] → ADP [cytosol] + H+ [cytosol] + Maltohexaose [cytosol] + Phosphate [cytosol] | several | - | NZ_CP040530_1_1705 | -
Maltopentaose transport via ABC system (periplasm) | ATP [cytosol] + H2O [cytosol] + Maltopentaose [periplasm] → ADP [cytosol] + H+ [cytosol] + Maltopentaose [cytosol] + Phosphate [cytosol] | several | - | NZ_CP040530_1_1705 | -